P3_G9 (Mvgnu/glyclact), a genome-scale metabolic model of an organism or community that the file does not name: subsystems with one or two reactions
The model file names no subsystems; reactions are grouped by the subsystem or pathway that their identifiers have in BiGG, VMH, KEGG or MetaCyc, so a group may be only a fragment of its pathway.

1. R Propane 1 2 diol dehydratase
   (R)-Propane-1,2-diol -> H2O + Propanal  (cytosol)
2. Methylmalonate-semialdehyde dehydrogenase (propanol), EC 1.2.1.87
   Coenzyme A + Nicotinamide adenine dinucleotide + Propanal -> H+ + Nicotinamide adenine dinucleotide - reduced + Propanoyl-CoA  (cytosol)
   Genes: FAFGDGMC_00888
Subsystem: 1 2 Propanediol Catabolism

1. 1,3-propanediol dehydrogenase
   H+ + L-Lactaldehyde + Nicotinamide adenine dinucleotide phosphate - reduced <-> 1,3-Propanediol + Nicotinamide adenine dinucleotide phosphate  (cytosol)
   Genes: FAFGDGMC_02623
2. Manose epimerase
   D-Mannose <-> D-Glucose  (cytosol)
Subsystem: Alternate Carbon

1. 2-dehydropantoate formaldehyde-lyase (3-methyl-2-oxobutanoate-forming), EC 2.1.2.11, 4.1.2.12
   2-Dehydropantoate <-> 3-Methyl-2-oxobutanoate + Formaldehyde  (cytosol)
   Genes: FAFGDGMC_00665
Subsystem: Pantothenate and CoA biosynthesis

1. 3-oxoadipyl-CoA thiolase, EC 2.3.1.16, 2.3.1.174
   Coenzyme A + 3-Oxoadipyl-CoA -> Acetyl-CoA + Succinyl-CoA  (cytosol)
2. 4 carboxymuconolactone decarboxylase, EC 4.1.1.44
   4-Carboxymuconolactone + H+ -> 5-Oxo-4,5-dihydrofuran-2-acetate + CO2  (cytosol)
   Genes: FAFGDGMC_01768
Subsystem: Benzoate degradation

1. 4-Aminobutyraldehyde:NAD+ oxidoreductase, EC 1.2.1.3
   4-Aminobutanal + H2O + Nicotinamide adenine dinucleotide phosphate <-> 4-Aminobutanoate + 2 H+ + Nicotinamide adenine dinucleotide phosphate - reduced  (cytosol)
   Genes: FAFGDGMC_03208
Subsystem: Urea cycle and metabolism of amino groups

1. Aldehyde dehydrogenase  4 hydroxyphenylacetaldehyde  NAD, EC 1.2.1.53
   4-Hydroxyphenylacetaldehyde + H2O + Nicotinamide adenine dinucleotide <-> 4-Hydroxyphenylacetate + 2 H+ + Nicotinamide adenine dinucleotide - reduced  (cytosol)
   Genes: FAFGDGMC_03609
2. OPET decarboxylase
   5-Carboxy-2-oxohept-3-enedioate + H+ -> 2-Hydroxyhepta-2-4-dienedioate + CO2  (cytosol)
   Genes: FAFGDGMC_05135
Subsystem: Aromatic Acid Breakdown

1. Acetoin dehydrogenase
   R Acetoin + Coenzyme A + Nicotinamide adenine dinucleotide -> Acetaldehyde + Acetyl-CoA + H+ + Nicotinamide adenine dinucleotide - reduced  (cytosol)
   Genes: FAFGDGMC_05914 or (FAFGDGMC_04107 and FAFGDGMC_04108)
Subsystem: Alternate Carbon, Butanediol Metabolism

1. MNXR85327, EC 3.5.1.90
   Adenosyl cobinamide + H2O <-> Adenosyl-cobyric acid + 1-Aminopropan-2-ol  (cytosol)
   Genes: FAFGDGMC_02646
Subsystem: Vitamins & Cofactor Biosynthesis

1. 2 aminoethylphosphonate pyruvate transaminase, EC 2.6.1.37
   2-Aminoethylphosphonate + Pyruvate -> Phosphonoacetaldehyde + L-Alanine + H+  (cytosol)
Subsystem: aminophosphonate metabolism

1. Phosphoribosylaminoimidazole carboxylase  ATP dependent
   5-amino-1-(5-phospho-D-ribosyl)imidazole + ATP + CO2 + H2O -> 5-amino-1-(5-phospho-D-ribosyl)imidazole-4-carboxylate + ADP + 2 H+ + Phosphate  (cytosol)
   Genes: FAFGDGMC_01880 and FAFGDGMC_01881
2. Phosphoribosylamine---glycine ligase, EC 6.3.4.13
   ATP + Glycine + 5-Phospho-beta-D-ribosylamine <-> ADP + N1-(5-Phospho-D-ribosyl)glycinamide + H+ + Phosphate  (cytosol)
Subsystem: Purine metabolism (De novo)

1. ALDR
   D Arabinose + H+ + Nicotinamide adenine dinucleotide phosphate - reduced -> Arabl D c + Nicotinamide adenine dinucleotide phosphate  (cytosol)
2. AL4D
   Arabl D c + Nicotinamide adenine dinucleotide -> H+ + Nicotinamide adenine dinucleotide - reduced + D-Xylulose  (cytosol)
   Genes: FAFGDGMC_03136
Subsystem: Arabinogalactan biosynthesis

1. ALDH_1
   H2O + (S)-Methylmalonate semialdehyde + Nicotinamide adenine dinucleotide <-> 2 H+ + Methylmalonate + Nicotinamide adenine dinucleotide - reduced  (cytosol)
Subsystem: Lysine degradation

1. S-adenosylmethione:2-demthylmenaquinone methyltransferase (menaquinone 8)
   2-Demethylmenaquinone 8 + S-Adenosyl-L-methionine + H+ -> S-Adenosyl-L-homocysteine + Menaquinol 8  (cytosol)
   Genes: FAFGDGMC_05960
Subsystem: Ubiquinone Biosynthesis

1. Arginase, EC 3.5.3.1
   L-Arginine + H2O -> Ornithine + Urea  (cytosol)
   Genes: FAFGDGMC_04221
Subsystem: Urea cycle/amino group metabolism

1. L-aspartate oxidase, EC 1.4.1.21
   L-Aspartate + Nicotinamide adenine dinucleotide -> 2 H+ + Iminoaspartate + Nicotinamide adenine dinucleotide - reduced  (cytosol)
   Genes: FAFGDGMC_05665
2. NAPRTase (rev), EC 2.4.2.11
   H+ + Nicotinate + 5-Phospho-alpha-D-ribose 1-diphosphate <-> Nicotinate D-ribonucleotide + Diphosphate  (cytosol)
   Genes: FAFGDGMC_03259 or FAFGDGMC_03965
Subsystem: Nicotinate and nicotinamide metabolism

1. Arsenate reductase (thioredoxin), EC 1.20.4.1, 1.20.4.4
   Arsenate + Reduced thioredoxin + 2 H+ -> Arsenite + H2O + Oxidized thioredoxin  (cytosol)
   Genes: FAFGDGMC_02204
Subsystem: arsenate detoxification II

1. Beta glucosidase  periplasmic
   Cellobiose + H2O -> 2 D-Glucose  (periplasm)
   Genes: FAFGDGMC_03855
Subsystem: Cell Envelope Biosynthesis, Cellulose Metabolism

1. Beta ureidopropionase
   3-Ureidoisobutyrate + H2O + 2 H+ -> L-3-Amino-isobutanoate + CO2 + Ammonium  (cytosol)
   Genes: FAFGDGMC_04405
2. Hydroxyisourate hydrolase, EC 3.5.2.17
   5-Hydroxyisourate + H2O <-> 5-Hydroxy-2-oxo-4-ureido-2,5-dihydro-1H-imidazole-5-carboxylate  (cytosol)
   Genes: FAFGDGMC_02680
Subsystem: Alternate Carbon and Nitrogen source, Nucleotide Metabolism

1. Catalase, EC 1.11.1.21, 1.11.1.6
   2 Hydrogen peroxide -> 2 H2O + O2  (cytosol)
   Genes: FAFGDGMC_00901 or FAFGDGMC_01012 or FAFGDGMC_02028 or FAFGDGMC_03502 or FAFGDGMC_04311 or FAFGDGMC_04601
2. Superoxide dismutase, EC 1.15.1.1
   2 H+ + 2 Superoxide anion -> Hydrogen peroxide + O2  (cytosol)
   Genes: FAFGDGMC_01821 or FAFGDGMC_04004
Subsystem: ROS Detoxification

1. Cellobiose phosphorylase, EC 2.4.1.20
   Cellobiose + Phosphate <-> D-Glucose 1-phosphate + D-Glucose  (cytosol)
Subsystem: Cellulose Metabolism

1. Choline dehydrogenase  FAD dependent, EC 1.1.99.1
   Choline + Flavin adenine dinucleotide oxidized -> Betaine aldehyde + Flavin adenine dinucleotide reduced  (cytosol)
Subsystem: Other function

1. CO2FO
   Carbon monoxide + Oxidized ferredoxin + H2O -> CO2 + Reduced ferredoxin + 2 H+  (cytosol)
   Genes: FAFGDGMC_04984
Subsystem: Oxidoreduction of electron transfer metabolites

1. MNXR26399
   Carbon monoxide + 2 Oxidized ferredoxin + H2O <-> CO2 + 2 Reduced ferredoxin + 2 H+  (cytosol)
   Genes: FAFGDGMC_02677
Subsystem: Carbon metabolism

1. Cyanide sulfurtransferase, EC 2.8.1.1
   Hydrogen cyanide + Thiosulfate -> H+ + Sulfite + Thiocyanate  (cytosol)
   Genes: FAFGDGMC_01584 or FAFGDGMC_02960 or FAFGDGMC_02962
Subsystem: Sulfite metabolism

1. D Amino acid dehydrogenase  D met
   Flavin adenine dinucleotide oxidized + H2O + D-Methionine -> 2-keto-4-methylthiobutyrate + Flavin adenine dinucleotide reduced + Ammonium  (cytosol)
Subsystem: Alternate Carbon and Nitrogen source, D Amino acids Metabolism

1. DABA aminotransferase
   L-2,4-Diaminobutanoate + 2-Oxoglutarate + H+ <-> L-Aspartate 4-semialdehyde + L-Glutamate  (cytosol)
   Genes: FAFGDGMC_04260
Subsystem: Alternate Carbon and Nitrogen source, Ectoine Metabolism

1. Dihydrofolate reductase (NAD+), EC 1.5.1.3
   7,8-Dihydrofolate + H+ + Nicotinamide adenine dinucleotide - reduced -> Nicotinamide adenine dinucleotide + 5,6,7,8-Tetrahydrofolate  (cytosol)
2. Glycine cleavage complex, EC 2.1.2.10
   S Aminomethyldihydrolipoylprotein CH6NS2X + 5,6,7,8-Tetrahydrofolate -> Dihydrolipolprotein H2S2X + 5,10-Methylenetetrahydrofolate + Ammonium  (cytosol)
   Genes: FAFGDGMC_04626 or FAFGDGMC_04630 or FAFGDGMC_04631
Subsystem: One carbon pool by folate

1. D-2,3-Diketo 4-deoxy-epi-inositol dehydratase, EC 3.7.1
   D-2,3-Diketo 4-deoxy-epi-inositol + H2O -> 2-Deoxy-5-keto-D-gluconic acid + H+  (cytosol)
   Genes: FAFGDGMC_00886 and FAFGDGMC_00891
2. Methylmalonate-semialdehyde dehydrogenase (malonic semialdehyde), EC 1.2.1.18, 1.2.1.27
   Coenzyme A + Malonate semialdehyde + Nicotinamide adenine dinucleotide -> Acetyl-CoA + CO2 + Nicotinamide adenine dinucleotide - reduced  (cytosol)
   Genes: FAFGDGMC_00888
Subsystem: Inositol Metabolism

1. Deamino-NAD+ nucleotidohydrolase, EC 3.6.1.22, 3.6.1.9
   Deamino-NAD+ + H2O -> AMP + 2 H+ + Nicotinate D-ribonucleotide  (cytosol)
   Genes: FAFGDGMC_03240
2. Purine nucleoside phosphorylase, EC 2.4.2.1
   Phosphate + N Ribosylnicotinamide <-> H+ + Nicotinamide + Alpha-D-Ribose 1-phosphate  (cytosol)
   Genes: FAFGDGMC_05832
Subsystem: NAD Metabolism

1. Ferredoxin---NADP+ reductase, EC 1.18.1.2
   2 Reduced ferredoxin + H+ + Nicotinamide adenine dinucleotide phosphate <-> 2 Oxidized ferredoxin + Nicotinamide adenine dinucleotide phosphate - reduced  (cytosol)
   Genes: FAFGDGMC_01564
Subsystem: Photosynthesis

1. Farnesyltranstransferase, EC 2.5.1.29
   Farnesyl diphosphate + Isopentenyl diphosphate -> Geranylgeranyl diphosphate + Diphosphate  (cytosol)
   Genes: FAFGDGMC_05857
Subsystem: Cholesterol metabolism

1. Geranylgeranyltranstransferase, EC 2.5.1.81
   Geranylgeranyl diphosphate + Isopentenyl diphosphate -> All trans Pentaprenyl diphosphate + Diphosphate  (cytosol)
   Genes: FAFGDGMC_05857
2. Trans pentaprenyltranstransferase, EC 2.5.1.-
   Isopentenyl diphosphate + All trans Pentaprenyl diphosphate -> All trans Hexaprenyl diphosphate + Diphosphate  (cytosol)
Subsystem: Terpenoid backbone biosynthesis

1. D-glucarate transport via proton symport, reversible
   D-Glucarate [extracellular space] + H+ [extracellular space] -> D-Glucarate [cytosol] + H+ [cytosol]
Subsystem: Putative Transporters

1. Glucan hydrolysis by beta-1,4- and beta-1,3 glucosidase
   Beta-1,3/1,4-glucan (Barley, n=4, Glc beta1->3,4 Glc) + 3 H2O -> 4 D-Glucose  (cytosol)
   Genes: FAFGDGMC_00620 or FAFGDGMC_00934 or FAFGDGMC_05505
2. Glucan hydrolysis by beta-1,4- and beta-1,3 glucosidase
   Beta-1,3/1,4-glucan (Barley, n=6, Glc beta1->3,4 Glc) + 5 H2O -> 6 D-Glucose  (cytosol)
   Genes: FAFGDGMC_00620 or FAFGDGMC_00934 or FAFGDGMC_05505
Subsystem: Glucan Metabolism

1. Glutamate synthase (ferredoxin)
   2-Oxoglutarate + 2 Reduced ferredoxin + L-Glutamine + 2 H+ -> 2 Oxidized ferredoxin + 2 L-Glutamate  (cytosol)
   Genes: FAFGDGMC_02412
Subsystem: Amino acid metabolism: Alanine, Aspartate and Glutamate metabolism

1. Trans-hexaprenyltranstransferase, EC 2.5.1.-
   All trans Hexaprenyl diphosphate + Isopentenyl diphosphate -> All-trans-Heptaprenyl diphosphate + Diphosphate  (cytosol)
   Genes: FAFGDGMC_00701 and FAFGDGMC_00706
Subsystem: Teichoic acid biosynthesis

1. Ketol-acid reductoisomerase
   (S)-2-Aceto-2-hydroxybutanoate -> (R)-3-Hydroxy-3-methyl-2-oxopentanoate  (cytosol)
   Genes: FAFGDGMC_01145
2. Ketol-acid reductoisomerase, (R)-2,3-Dihydroxy-3-methylpentanoate forming
   (R)-3-Hydroxy-3-methyl-2-oxopentanoate + H+ + Nicotinamide adenine dinucleotide phosphate - reduced -> (R)-2,3-Dihydroxy-3-methylpentanoate + Nicotinamide adenine dinucleotide phosphate  (cytosol)
   Genes: FAFGDGMC_01145
Subsystem: Amino acid metabolism: Valine, Leucine and Isoleucine biosynthesis

1. B-ketoacyl synthetase (palmitate, n-C16:0), EC 2.3.1.41, 2.3.1.85
   Acetyl-CoA + 20 H+ + 7 Malonyl CoA + 14 Nicotinamide adenine dinucleotide phosphate - reduced -> 7 CO2 + 8 Coenzyme A + 6 H2O + Hexadecanoate (n-C16:0) + 14 Nicotinamide adenine dinucleotide phosphate  (cytosol)
   Genes: FAFGDGMC_02452 or (FAFGDGMC_02449 and FAFGDGMC_02450 and FAFGDGMC_02452) or (FAFGDGMC_01015 and FAFGDGMC_02449 and FAFGDGMC_02450 and FAFGDGMC_02452 and FAFGDGMC_03402)
Subsystem: Fatty acid elongation

1. Laminaribiase
   H2O + Laminaribiose -> 2 D-Glucose  (cytosol)
   Genes: FAFGDGMC_00620 or FAFGDGMC_00934
Subsystem: Laminarine Metabolism

1. Lysine racemase, EC 5.1.1.5, 5.1.1.9
   L-Lysine <-> D-Lysine  (cytosol)
Subsystem: Lysine metabolism

1. 1D-myo-inositol-3-phosphate lyase (isomerizing), EC 5.5.1.4
   D-Glucose 6-phosphate <-> 1D-myo-Inositol 3-phosphate  (cytosol)
2. 1D-myo-Inositol 3-phosphate phosphohydrolase, EC 3.1.3.25
   H2O + 1D-myo-Inositol 3-phosphate -> Myo-Inositol + Phosphate  (cytosol)
   Genes: FAFGDGMC_01837
Subsystem: Inositol phosphate metabolism

1. Nitrite transport, extracellular
   Nitrite [cytosol] <-> Nitrite [extracellular space]
   Genes: FAFGDGMC_04596
2. Cation Diffusion Facilitator (Cdf) Tcdb:2.A.4.2.3
   Zinc [extracellular space] -> Zinc [cytosol]
   Genes: FAFGDGMC_05187 or FAFGDGMC_06271
Subsystem: Channel-type facilitator

1. Nalpha-(beta-alanyl)-L-histidine hydrolase IR
   L-Carnosine + H2O -> Beta-Alanine + L-Histidine  (cytosol)
   Genes: FAFGDGMC_04430 or FAFGDGMC_05842
Subsystem: beta-Alanine metabolism

1. NDH 1
   3 H+ [cytosol] + Menaquinone 6 [cytosol] + Nicotinamide adenine dinucleotide phosphate - reduced [cytosol] -> 2 H+ [extracellular space] + Menaquinol 6 [cytosol] + Nicotinamide adenine dinucleotide phosphate [cytosol]
   Genes: FAFGDGMC_03424 and FAFGDGMC_03426
Subsystem: Respiratory chain

1. Nucleoside-triphosphatase (ATP), EC 3.6.1.15, 3.6.1.3, 3.6.1.5, 3.6.1.8, 3.6.3.1, 3.6.3.10, 3.6.3.11, 3.6.3.12, 3.6.3.14, 3.6.3.15, 3.6.3.16, 3.6.3.17, 3.6.3.18, 3.6.3.19, 3.6.3.2, 3.6.3.20, 3.6.3.21, 3.6.3.22, 3.6.3.23, 3.6.3.24, 3.6.3.25, 3.6.3.26, 3.6.3.27, 3.6.3.28, 3.6.3.29, 3.6.3.3, 3.6.3.30, 3.6.3.31, 3.6.3.32, 3.6.3.33, 3.6.3.34, 3.6.3.35, 3.6.3.36, 3.6.3.37, 3.6.3.38, 3.6.3.39, 3.6.3.4, 3.6.3.40, 3.6.3.41, 3.6.3.42, 3.6.3.43, 3.6.3.44, 3.6.3.46, 3.6.3.47, 3.6.3.48, 3.6.3.49, 3.6.3.5, 3.6.3.50, 3.6.3.51, 3.6.3.52, 3.6.3.53, 3.6.3.54, 3.6.3.6, 3.6.3.7, 3.6.3.8, 3.6.3.9, 3.6.4.1, 3.6.4.10, 3.6.4.11, 3.6.4.12, 3.6.4.13, 3.6.4.2, 3.6.4.3, 3.6.4.4, 3.6.4.5, 3.6.4.6, 3.6.4.7, 3.6.4.8, 3.6.4.9
   ATP + H2O -> ADP + H+ + Phosphate  (cytosol)
   Genes: FAFGDGMC_02793 or FAFGDGMC_04913
2. ATP maintenance requirement, EC 3.6.1.15, 3.6.1.3, 3.6.1.5
   ATP + H2O -> ADP + H+ + Phosphate  (cytosol)
Subsystem: Biomass and maintenance functions

1. R05611
   All-trans-Heptaprenyl diphosphate + Isopentenyl diphosphate -> All-trans-Octaprenyl diphosphate + Diphosphate  (cytosol)
Subsystem: Ubiquinone and other terpenoid-quinone biosynthesis

1. Oxalate decarboxylase, EC 4.1.1.2
   H+ + Oxalate -> CO2 + Formate  (cytosol)
   Genes: FAFGDGMC_02990 or FAFGDGMC_03212
Subsystem: Photorespiration/Glyoxylate Degredation

1. PC2DHG
   Dihydrosirohydrochlorin + Nicotinamide adenine dinucleotide phosphate -> H+ + Nicotinamide adenine dinucleotide phosphate - reduced + Sirohydrochlorin  (cytosol)
   Genes: FAFGDGMC_03531
Subsystem: Porphyrin and chlorophyll metabolism

1. Pyruvate dehydrogenase (dihydrolipoamide) reversible, EC 2.3.1.12, 2.3.1.168
   S-Acetyldihydrolipoamide + Coenzyme A <-> Acetyl-CoA + Dihydrolipoamide  (cytosol)
   Genes: FAFGDGMC_00220
Subsystem: Gluconeogenesis

1. Phosphoenolpyruvate carboxylase
   Bicarbonate + Phosphoenolpyruvate -> Oxaloacetate + Phosphate  (cytosol)
   Genes: FAFGDGMC_03387
Subsystem: Pyruvate metabolism/TCA Reactions

1. PHHL2
   Phosphonoacetaldehyde + H2O + H+ + Nicotinamide adenine dinucleotide -> Nicotinamide adenine dinucleotide - reduced + Phosphonoacetate  (cytosol)
   Genes: FAFGDGMC_03609
2. PHHL
   H2O + Phosphonoacetate <-> Acetate + 3 H+ + Phosphate  (cytosol)
Subsystem: Phosphonate and phosphate metabolism

1. Phosphoketolase (fructose-6-phosphate utilizing)
   D-Fructose 6-phosphate + Phosphate -> Acetyl phosphate + D-Erythrose 4-phosphate + H2O  (cytosol)
Subsystem: Calvin cycle/Pentose phosphate pathway

1. Prolyl 4-hydroxylase, EC 1.14.11.2
   2-Oxoglutarate + O2 + L-Proline -> Trans 4 Hydroxy L proline + CO2 + Succinate  (cytosol)
   Genes: FAFGDGMC_01620
Subsystem: Amino acid metabolism: Proline and Arginine metabolism

1. Pseudouridylate synthase
   Alpha-D-Ribose 5-phosphate + Uracil -> H2O + Pseudouridine 5 phosphate  (cytosol)
   Genes: FAFGDGMC_01049
Subsystem: Translation

1. Pyridoxine:NADP+ 4-oxidoreductase, EC 1.1.1.65
   H+ + Nicotinamide adenine dinucleotide phosphate - reduced + Pyridoxal -> Nicotinamide adenine dinucleotide phosphate + Pyridoxine  (cytosol)
   Genes: FAFGDGMC_04604
Subsystem: Vitamin B6 metabolism

1. Raffinose hydrolyzing enzyme, EC 3.2.1.26
   H2O + Raffinose -> D-Fructose + Melibiose  (cytosol)
   Genes: FAFGDGMC_01115
Subsystem: Raffinose Metabolism

1. Raffinose hydrolase, EC 3.2.1.26
   H2O + Raffinose -> D-Fructose + Melibiose  (periplasm)
   Genes: FAFGDGMC_01115
Subsystem: Alternate Carbon source

1. Ferredoxin-sulfite reductase, EC 1.8.7.1
   6 Reduced ferredoxin + 8 H+ + Sulfite -> 6 Oxidized ferredoxin + 3 H2O + Hydrogen sulfide  (cytosol)
Subsystem: Sulfur Cysteine and methionine metabolism

1. UDP-N-acetyl-D-glucosamine 2-epimerase (Hydrolysis), EC 3.2.1.183, 5.1.3.14, 5.1.3.7
   H2O + UDP-N-acetyl-D-glucosamine <-> N-Acetyl-D-mannosamine + H+ + UDP  (cytosol)
   Genes: FAFGDGMC_03442
2. UDP-N-acetylglucosamine 4-epimerase, EC 5.1.3.2, 5.1.3.7
   UDP-N-acetyl-D-glucosamine <-> UDP-N-acetyl-D-galactosamine  (cytosol)
Subsystem: Aminosugar metabolism

1. UDP-N-acetylglucosamine-N-acetylmuramyl-(pentapeptide)pyrophosphoryl-undecaprenol N-acetylglucosamine transferase, EC 2.4.1.227
   Undecaprenyl-diphospho-N-acetylmuramoyl-L-alanyl-gamma-D-glutamyl-L-lysyl-D-alanyl-D-alanine + UDP-N-acetyl-D-glucosamine -> H+ + Undecaprenyl-diphospho-N-acetylmuramoyl-(N-acetylglucosamine)-L-alanyl-gamma-D-glutamyl-L-lysyl-D-alanyl-D-alanine + UDP  (cytosol)
Subsystem: Peptidoglycan Metabolism

1. Urease, EC 3.5.1.5
   H2O + 2 H+ + Urea -> CO2 + 2 Ammonium  (cytosol)
   Genes: FAFGDGMC_05067 or (FAFGDGMC_05068 and FAFGDGMC_05069) or (FAFGDGMC_05071 and FAFGDGMC_05072) or (FAFGDGMC_05067 and FAFGDGMC_05068 and FAFGDGMC_05069) or (FAFGDGMC_05067 and FAFGDGMC_05068 and FAFGDGMC_05069 and FAFGDGMC_05072) or (FAFGDGMC_05068 and FAFGDGMC_05069 and FAFGDGMC_05071 and FAFGDGMC_05072 and FAFGDGMC_05073)
Subsystem: UREA CYCLE